Tetrahydrobiopterin in an organism or community that the file does not name
Subsystem of Skeletal Muscle ['T1(81436)'] (ACabbia/tissueModels-distance), a genome-scale metabolic model of an organism or community that the file does not name. It holds 3 reactions and 3 genes.
The model file names no subsystems; reactions are grouped by the subsystem or pathway that their identifiers have in BiGG, VMH, KEGG or MetaCyc, so a group may be only a fragment of its pathway.

- GTP(4-) + H2O => 7,8-dihydroneopterin 3'-triphosphate(4-) + formate + H+ in the nucleus. GTP cyclohydrolase I, nuclear (EC 3.5.4.16), encoded by HGNC:4193.
- 4a-hydroxytetrahydrobiopterin => 6,7-dihydrobiopterin + H2O in the cytoplasm. Tetrahydrobiopterin-4a-carbinolamine dehydratase, encoded by HGNC:8646.
- 6,7-dihydrobiopterin + H+ + NADH(2-) => NAD(1-) + 5,6,7,8-tetrahydrobiopterin in the cytoplasm. 6,7-dihydropteridine reductase (EC 1.5.1.34), encoded by HGNC:9752.

Genes: HGNC:9752, HGNC:4193, HGNC:8646